Glycerophospholipid metabolism in an organism or community that the file does not name (part 2 of 2)
Subsystem of Shewanella_sp_NWS_MAG_00001_testmultiplegenomes (TheMEMOLab/SalmonMicrobialGenomeAtlas_SMGA), a genome-scale metabolic model of an organism or community that the file does not name. It holds 153 reactions and 24 genes.

reaction | equation | compartment | EC | gene rule | PMID
PGPPAI17: anteisoheptadecanoyl-Phosphatidylglycerophosphate phosphohydrolase | H2O + Phosphatidylglycerophosphate (14-methyl-hexadecanoyl, anteiso-C17) => Phosphatidylglycerol (14-methyl-hexadecanoyl, anteiso-C17) + phosphate | cytosol | - | Shewanella_sp._NWS_MAG_00001__testmultiplegenomes.RAST.CDS.3255 or Shewanella_sp._NWS_MAG_00001__testmultiplegenomes.RAST.CDS.123 | -
PGSAI14: isotetradecanoyl-CDPdiacylglycerolsn-glycerol-3-phosphate 3-phosphatidyltransferase | CDP-1,2-diisotetradecanoylglycerol (12-methyl-tridecanoyl, iso-C14) + Glycerol 3-phosphate => CMP + H+ + Phosphatidylglycerophosphate (12-methyltridecanoyl, iso-C14) | cytosol | - | Shewanella_sp._NWS_MAG_00001__testmultiplegenomes.RAST.CDS.2520 | -
PGPPI14: isotetradecanoyl-Phosphatidylglycerophosphate phosphohydrolase | H2O + Phosphatidylglycerophosphate (12-methyltridecanoyl, iso-C14) => Phosphatidylglycerol (12-methyltridecanoyl, iso-C14) + phosphate | cytosol | - | Shewanella_sp._NWS_MAG_00001__testmultiplegenomes.RAST.CDS.3255 or Shewanella_sp._NWS_MAG_00001__testmultiplegenomes.RAST.CDS.123 | -
PGSAI15: isopentadecanoyl-CDPdiacylglycerolsn-glycerol-3-phosphate 3-phosphatidyltransferase | CDP-1,2-diisopentadecanoylglycerol (13-methyl-tetradecanoyl, iso-C15) + Glycerol 3-phosphate => CMP + H+ + Phosphatidylglycerophosphate (13-methyltetradecanoyl, iso-C15) | cytosol | - | Shewanella_sp._NWS_MAG_00001__testmultiplegenomes.RAST.CDS.2520 | -
PGPPI15: isopentadecanoyl-Phosphatidylglycerophosphate phosphohydrolase | H2O + Phosphatidylglycerophosphate (13-methyltetradecanoyl, iso-C15) => Phosphatidylglycerol (13-methyltetradecanoyl, iso-C15) + phosphate | cytosol | - | Shewanella_sp._NWS_MAG_00001__testmultiplegenomes.RAST.CDS.3255 or Shewanella_sp._NWS_MAG_00001__testmultiplegenomes.RAST.CDS.123 | -
PGSAI16: isohexadecanoyl-CDPdiacylglycerolsn-glycerol-3-phosphate 3-phosphatidyltransferase | CDP-1,2-diisohexadecanoylglycerol (14-methyl-pentadecanoyl, iso-C16) + Glycerol 3-phosphate => CMP + H+ + Phosphatidylglycerophosphate (14-methylpentadecanoyl, iso-C16) | cytosol | - | Shewanella_sp._NWS_MAG_00001__testmultiplegenomes.RAST.CDS.2520 | -
PGPPI16: isohexadecanoyl-Phosphatidylglycerophosphate phosphohydrolase | H2O + Phosphatidylglycerophosphate (14-methylpentadecanoyl, iso-C16) => Phosphatidylglycerol (14-methylpentadecanoyl, iso-C16) + phosphate | cytosol | - | Shewanella_sp._NWS_MAG_00001__testmultiplegenomes.RAST.CDS.3255 or Shewanella_sp._NWS_MAG_00001__testmultiplegenomes.RAST.CDS.123 | -
PGSAI17: isoheptadecanoyl-CDPdiacylglycerolsn-glycerol-3-phosphate 3-phosphatidyltransferase | CDP-1,2-diisoheptadecanoylglycerol (15-methyl-hexadecanoyl, iso-C17) + Glycerol 3-phosphate => CMP + H+ + Phosphatidylglycerophosphate (15-methyl-hexadecanoyl, iso-C17) | cytosol | - | Shewanella_sp._NWS_MAG_00001__testmultiplegenomes.RAST.CDS.2520 | -
PGPPI17: isoheptadecanoyl-Phosphatidylglycerophosphate phosphohydrolase | H2O + Phosphatidylglycerophosphate (15-methyl-hexadecanoyl, iso-C17) => Phosphatidylglycerol (15-methyl-hexadecanoyl, iso-C17) + phosphate | cytosol | - | Shewanella_sp._NWS_MAG_00001__testmultiplegenomes.RAST.CDS.3255 or Shewanella_sp._NWS_MAG_00001__testmultiplegenomes.RAST.CDS.123 | -
LPLIPAL1A180: Lysophospholipase L1 (2-acylglycerophosphotidate, n-C18:0) | 1-octadecanoyl-sn-glycerol 3-phosphate + H2O => Glycerol 3-phosphate + H+ + octadecanoate (n-C18:0) | cytosol | - | Shewanella_sp._NWS_MAG_00001__testmultiplegenomes.RAST.CDS.436 | -
PSSA180: Phosphatidylserine syntase (n-C18:0) | CDP-1,2-dioctadecanoylglycerol + L-serine => CMP + H+ + phosphatidylserine (dioctadecanoyl, n-C18:0) | cytosol | 2.7.8.8 | Shewanella_sp._NWS_MAG_00001__testmultiplegenomes.RAST.CDS.490 or Shewanella_sp._NWS_MAG_00001__testmultiplegenomes.RAST.CDS.1541 | -
PSD180: Phosphatidylserine decarboxylase (n-C18:0) | H+ + phosphatidylserine (dioctadecanoyl, n-C18:0) => CO2 + phosphatidylethanolamine (dioctadecanoyl, n-C18:0) | cytosol | 4.1.1.65 | Shewanella_sp._NWS_MAG_00001__testmultiplegenomes.RAST.CDS.935 | -
DAGK181: diacylglycerol kinase (n-C18:1) | 1,2-Diacyl-sn-glycerol (dioctadec-11-enoyl, n-C18:1) + ATP => ADP + H+ + 1,2-dioctadec-11-enoyl-sn-glycerol 3-phosphate | cytosol | - | Shewanella_sp._NWS_MAG_00001__testmultiplegenomes.RAST.CDS.1535 | -
GPDDA1: Glycerophosphodiester Phosphodiesterase (Glycerophosphocholine) | sn-Glycero-3-phosphocholine + H2O => Choline + Glycerol 3-phosphate + H+ | cytosol | 3.1.4.2, 3.1.4.46 | Shewanella_sp._NWS_MAG_00001__testmultiplegenomes.RAST.CDS.519 | -
GPDDA3: Glycerophosphodiester phosphodiesterase (Glycerophosphoserine) | Glycerophosphoserine + H2O => Glycerol 3-phosphate + H+ + L-serine | cytosol | 3.1.4.46 | Shewanella_sp._NWS_MAG_00001__testmultiplegenomes.RAST.CDS.519 | -
PSSAAI15: anteisopentadecanoyl-CDPdiacylglycerol-serine O-phosphatidyltransferase | CDP-1,2-dianteisopentadecanoylglycerol (12-methyl-tetradecanoyl, anteiso-C15) + L-serine => CMP + H+ + Phosphatidylserine (12-methyl-tetradecanoyl, anteiso-C15) | cytosol | - | Shewanella_sp._NWS_MAG_00001__testmultiplegenomes.RAST.CDS.1541 or Shewanella_sp._NWS_MAG_00001__testmultiplegenomes.RAST.CDS.490 | -
PSDAI15: anteisopentadecanoyl-phosphatidylserine decarboxylase | H+ + Phosphatidylserine (12-methyl-tetradecanoyl, anteiso-C15) => CO2 + Phosphatidylethanolamine (12-methyl-tetradecanoyl, anteiso-C15) | cytosol | - | Shewanella_sp._NWS_MAG_00001__testmultiplegenomes.RAST.CDS.935 | -
PSSAAI17: anteisoheptadecanoyl-CDPdiacylglycerol-serine O-phosphatidyltransferase | CDP-1,2-dianteisoheptadecanoylglycerol (14-methyl-hexadecanoyl, anteiso-C17) + L-serine => CMP + H+ + Phosphatidylserine (14-methyl-hexadecanoyl, anteiso-C17) | cytosol | - | Shewanella_sp._NWS_MAG_00001__testmultiplegenomes.RAST.CDS.1541 or Shewanella_sp._NWS_MAG_00001__testmultiplegenomes.RAST.CDS.490 | -
PSDAI17: anteisoheptadecanoyl-phosphatidylserine decarboxylase | H+ + Phosphatidylserine (14-methyl-hexadecanoyl, anteiso-C17) => CO2 + Phosphatidylethanolamine (14-methyl-hexadecanoyl, anteiso-C17) | cytosol | - | Shewanella_sp._NWS_MAG_00001__testmultiplegenomes.RAST.CDS.935 | -
PSSAI14: isotetradecanoyl-CDPdiacylglycerol-serine O-phosphatidyltransferase | CDP-1,2-diisotetradecanoylglycerol (12-methyl-tridecanoyl, iso-C14) + L-serine => CMP + H+ + Phosphatidylserine (12-methyl-tridecanoyl, iso-C14) | cytosol | - | Shewanella_sp._NWS_MAG_00001__testmultiplegenomes.RAST.CDS.1541 or Shewanella_sp._NWS_MAG_00001__testmultiplegenomes.RAST.CDS.490 | -
PSDI14: isotetradecanoyl-phosphatidylserine decarboxylase | H+ + Phosphatidylserine (12-methyl-tridecanoyl, iso-C14) => CO2 + Phosphatidylethanolamine (12-methyl-tridecanoyl, iso-C14) | cytosol | - | Shewanella_sp._NWS_MAG_00001__testmultiplegenomes.RAST.CDS.935 | -
PSSAI15: isopentadecanoyl-CDPdiacylglycerol-serine O-phosphatidyltransferase | CDP-1,2-diisopentadecanoylglycerol (13-methyl-tetradecanoyl, iso-C15) + L-serine => CMP + H+ + Phosphatidylserine (13-methyl-tetradecanoyl, iso-C15) | cytosol | - | Shewanella_sp._NWS_MAG_00001__testmultiplegenomes.RAST.CDS.1541 or Shewanella_sp._NWS_MAG_00001__testmultiplegenomes.RAST.CDS.490 | -
PSDI15: isopentadecanoyl-phosphatidylserine decarboxylase | H+ + Phosphatidylserine (13-methyl-tetradecanoyl, iso-C15) => CO2 + Phosphatidylethanolamine (13-methyl-tetradecanoyl, iso-C15) | cytosol | - | Shewanella_sp._NWS_MAG_00001__testmultiplegenomes.RAST.CDS.935 | -
PSSAI16: isohexadecanoyl-CDPdiacylglycerol-serine O-phosphatidyltransferase | CDP-1,2-diisohexadecanoylglycerol (14-methyl-pentadecanoyl, iso-C16) + L-serine => CMP + H+ + Phosphatidylserine (14-methyl-pentadecanoyl, iso-C16) | cytosol | - | Shewanella_sp._NWS_MAG_00001__testmultiplegenomes.RAST.CDS.1541 or Shewanella_sp._NWS_MAG_00001__testmultiplegenomes.RAST.CDS.490 | -
PSDI16: isohexadecanoyl-phosphatidylserine decarboxylase | H+ + Phosphatidylserine (14-methyl-pentadecanoyl, iso-C16) => CO2 + Phosphatidylethanolamine (14-methyl-pentadecanoyl, iso-C16) | cytosol | - | Shewanella_sp._NWS_MAG_00001__testmultiplegenomes.RAST.CDS.935 | -
PSSAI17: isoheptadecanoyl-CDPdiacylglycerol-serine O-phosphatidyltransferase | CDP-1,2-diisoheptadecanoylglycerol (15-methyl-hexadecanoyl, iso-C17) + L-serine => CMP + H+ + Phosphatidylserine (15-methyl-hexadecanoyl, iso-C17) | cytosol | - | Shewanella_sp._NWS_MAG_00001__testmultiplegenomes.RAST.CDS.490 or Shewanella_sp._NWS_MAG_00001__testmultiplegenomes.RAST.CDS.1541 | -
PSDI17: isoheptadecanoyl-phosphatidylserine decarboxylase | H+ + Phosphatidylserine (15-methyl-hexadecanoyl, iso-C17) => CO2 + Phosphatidylethanolamine (15-methyl-hexadecanoyl, iso-C17) | cytosol | - | Shewanella_sp._NWS_MAG_00001__testmultiplegenomes.RAST.CDS.935 | -
IAHDGK: anteisoheptadecanoyl-Diacylglycerol kinase | 1,2-Dianteisoheptadecanoyl-sn-glycerol + ATP => ADP + H+ + 1,2-dianteisoheptadecanoyl-sn-glycerol 3-phosphate (14-methyl-hexadecanoyl, anteiso-C17) | cytosol | - | Shewanella_sp._NWS_MAG_00001__testmultiplegenomes.RAST.CDS.1535 | -
DASYNAI17: anteisoheptadecanoyl-phosphatidate cytidylyltransferase | CTP + H+ + 1,2-dianteisoheptadecanoyl-sn-glycerol 3-phosphate (14-methyl-hexadecanoyl, anteiso-C17) => CDP-1,2-dianteisoheptadecanoylglycerol (14-methyl-hexadecanoyl, anteiso-C17) + Diphosphate | cytosol | - | Shewanella_sp._NWS_MAG_00001__testmultiplegenomes.RAST.CDS.689 | -
IAPDGK: anteisopentadecanoyl-Diacylglycerol kinase | 1,2-Dianteisopentadecanoyl-sn-glycerol + ATP => ADP + H+ + 1,2-dianteisopentadecanoyl-sn-glycerol 3-phosphate (12-methyl-tetradecanoyl, anteiso-C15) | cytosol | - | Shewanella_sp._NWS_MAG_00001__testmultiplegenomes.RAST.CDS.1535 | -
DASYNAI15: anteisopentadecanoyl-phosphatidate cytidylyltransferase | CTP + H+ + 1,2-dianteisopentadecanoyl-sn-glycerol 3-phosphate (12-methyl-tetradecanoyl, anteiso-C15) => CDP-1,2-dianteisopentadecanoylglycerol (12-methyl-tetradecanoyl, anteiso-C15) + Diphosphate | cytosol | - | Shewanella_sp._NWS_MAG_00001__testmultiplegenomes.RAST.CDS.689 | -
IHDGK: isoheptadecanoyl-Diacylglycerol kinase | 1,2-Diisoheptadecanoyl-sn-glycerol + ATP => ADP + H+ + 1,2-diisoheptadecanoyl-sn-glycerol 3-phosphate (15-methyl-hexadecanoyl, iso-C17) | cytosol | - | Shewanella_sp._NWS_MAG_00001__testmultiplegenomes.RAST.CDS.1535 | -
DASYNI17: isoheptadecanoyl-phosphatidate cytidylyltransferase | CTP + H+ + 1,2-diisoheptadecanoyl-sn-glycerol 3-phosphate (15-methyl-hexadecanoyl, iso-C17) => CDP-1,2-diisoheptadecanoylglycerol (15-methyl-hexadecanoyl, iso-C17) + Diphosphate | cytosol | - | Shewanella_sp._NWS_MAG_00001__testmultiplegenomes.RAST.CDS.689 | -
IHXDGK: isohexadecanoyl-Diacylglycerol kinase | 1,2-Diisohexadecanoyl-sn-glycerol + ATP => ADP + H+ + 1,2-diisohexadecanoyl-sn-glycerol 3-phosphate (14-methyl-pentadecanoyl, iso-C16) | cytosol | - | Shewanella_sp._NWS_MAG_00001__testmultiplegenomes.RAST.CDS.1535 | -
DASYNI16: isohexadecanoyl-phosphatidate cytidylyltransferase | CTP + H+ + 1,2-diisohexadecanoyl-sn-glycerol 3-phosphate (14-methyl-pentadecanoyl, iso-C16) => CDP-1,2-diisohexadecanoylglycerol (14-methyl-pentadecanoyl, iso-C16) + Diphosphate | cytosol | - | Shewanella_sp._NWS_MAG_00001__testmultiplegenomes.RAST.CDS.689 | -
IPDGK: isopentadecanoyl-Diacylglycerol kinase | 1,2-Diisopentadecanoyl-sn-glycerol + ATP => ADP + H+ + 1,2-diisopentadecanoyl-sn-glycerol 3-phosphate (13-methyl-tetradecanoyl, iso-C15) | cytosol | - | Shewanella_sp._NWS_MAG_00001__testmultiplegenomes.RAST.CDS.1535 | -
DASYNI15: isopentadecanoyl-phosphatidate cytidylyltransferase | CTP + H+ + 1,2-diisopentadecanoyl-sn-glycerol 3-phosphate (13-methyl-tetradecanoyl, iso-C15) => CDP-1,2-diisopentadecanoylglycerol (13-methyl-tetradecanoyl, iso-C15) + Diphosphate | cytosol | - | Shewanella_sp._NWS_MAG_00001__testmultiplegenomes.RAST.CDS.689 | -
ITDGK: isotetradecanoyl-Diacylglycerol kinase | 1,2-Diisotetradecanoyl-sn-glycerol + ATP => ADP + H+ + 1,2-diisotetradecanoyl-sn-glycerol 3-phosphate (12-methyl-tridecanoyl, iso-C14) | cytosol | - | Shewanella_sp._NWS_MAG_00001__testmultiplegenomes.RAST.CDS.1535 | -
DASYNI14: isotetradecanoyl-phosphatidate cytidylyltransferase | CTP + H+ + 1,2-diisotetradecanoyl-sn-glycerol 3-phosphate (12-methyl-tridecanoyl, iso-C14) => CDP-1,2-diisotetradecanoylglycerol (12-methyl-tridecanoyl, iso-C14) + Diphosphate | cytosol | - | Shewanella_sp._NWS_MAG_00001__testmultiplegenomes.RAST.CDS.689 | -
LPLIPAL1E120: Lysophospholipase L1 (2-acylglycerophosphoethanolamine, n-C12:0) | 1-Acyl-sn-glycero-3-phosphoethanolamine (n-C12:0) + H2O => laurate + sn-Glycero-3-phosphoethanolamine + H+ | cytosol | - | Shewanella_sp._NWS_MAG_00001__testmultiplegenomes.RAST.CDS.436 | -
GPDDA2: Glycerophosphodiester phosphodiesterase (Glycerophosphoethanolamine) | sn-Glycero-3-phosphoethanolamine + H2O => Ethanolamine + Glycerol 3-phosphate + H+ | cytosol | 3.1.4.2, 3.1.4.46 | Shewanella_sp._NWS_MAG_00001__testmultiplegenomes.RAST.CDS.519 | -
LPLIPAL1E140: Lysophospholipase L1 (2-acylglycerophosphoethanolamine, n-C14:0) | 1-Acyl-sn-glycero-3-phosphoethanolamine (n-C14:0) + H2O => sn-Glycero-3-phosphoethanolamine + H+ + tetradecanoate (n-C14:0) | cytosol | - | Shewanella_sp._NWS_MAG_00001__testmultiplegenomes.RAST.CDS.436 | -
LPLIPAL1E141: Lysophospholipase L1 (2-acylglycerophosphoethanolamine, n-C14:1) | 1-Acyl-sn-glycero-3-phosphoethanolamine (n-C14:1) + H2O => sn-Glycero-3-phosphoethanolamine + H+ + tetradecenoate (n-C14:1) | cytosol | - | Shewanella_sp._NWS_MAG_00001__testmultiplegenomes.RAST.CDS.436 | -
LPLIPAL1E160: Lysophospholipase L1 (2-acylglycerophosphoethanolamine, n-C16:0) | 1-Acyl-sn-glycero-3-phosphoethanolamine (n-C16:0) + H2O => sn-Glycero-3-phosphoethanolamine + H+ + Hexadecanoate (n-C16:0) | cytosol | - | Shewanella_sp._NWS_MAG_00001__testmultiplegenomes.RAST.CDS.436 | -
LPLIPAL1E161: Lysophospholipase L1 (2-acylglycerophosphoethanolamine, n-C16:1) | 1-Acyl-sn-glycero-3-phosphoethanolamine (n-C16:1) + H2O => sn-Glycero-3-phosphoethanolamine + H+ + Hexadecenoate (n-C16:1) | cytosol | - | Shewanella_sp._NWS_MAG_00001__testmultiplegenomes.RAST.CDS.436 | -
LPLIPAL1G120: Lysophospholipase L1 (2-acylglycerophosphoglycerol, n-C12:0) | 1-Acyl-sn-glycero-3-phosphoglycerol (n-C12:0) + H2O => laurate + Glycerophosphoglycerol + H+ | cytosol | - | Shewanella_sp._NWS_MAG_00001__testmultiplegenomes.RAST.CDS.436 | -
GPDDA4: Glycerophosphodiester phosphodiesterase (Glycerophosphoglycerol) | Glycerophosphoglycerol + H2O => Glycerol 3-phosphate + Glycerol + H+ | cytosol | 3.1.4.46 | Shewanella_sp._NWS_MAG_00001__testmultiplegenomes.RAST.CDS.519 | -
LPLIPAL1G140: Lysophospholipase L1 (2-acylglycerophosphoglycerol, n-C14:0) | 1-Acyl-sn-glycero-3-phosphoglycerol (n-C14:0) + H2O => Glycerophosphoglycerol + H+ + tetradecanoate (n-C14:0) | cytosol | - | Shewanella_sp._NWS_MAG_00001__testmultiplegenomes.RAST.CDS.436 | -
LPLIPAL1G141: Lysophospholipase L1 (2-acylglycerophosphoglycerol, n-C14:1) | 1-Acyl-sn-glycero-3-phosphoglycerol (n-C14:1) + H2O => Glycerophosphoglycerol + H+ + tetradecenoate (n-C14:1) | cytosol | - | Shewanella_sp._NWS_MAG_00001__testmultiplegenomes.RAST.CDS.436 | -
LPLIPAL1G160: Lysophospholipase L1 (2-acylglycerophosphoglycerol, n-C16:0) | 1-Acyl-sn-glycero-3-phosphoglycerol (n-C16:0) + H2O => Glycerophosphoglycerol + H+ + Hexadecanoate (n-C16:0) | cytosol | - | Shewanella_sp._NWS_MAG_00001__testmultiplegenomes.RAST.CDS.436 | -
LPLIPAL1G161: Lysophospholipase L1 (2-acylglycerophosphoglycerol, n-C16:1) | 1-Acyl-sn-glycero-3-phosphoglycerol (n-C16:1) + H2O => Glycerophosphoglycerol + H+ + Hexadecenoate (n-C16:1) | cytosol | - | Shewanella_sp._NWS_MAG_00001__testmultiplegenomes.RAST.CDS.436 | -
LPLIPAL1G180: Lysophospholipase L1 (2-acylglycerophosphoglycerol, n-C18:0) | 1-Acyl-sn-glycero-3-phosphoglycerol (n-C18:0) + H2O => Glycerophosphoglycerol + H+ + octadecanoate (n-C18:0) | cytosol | - | Shewanella_sp._NWS_MAG_00001__testmultiplegenomes.RAST.CDS.436 | -
LPLIPAL1G181: Lysophospholipase L1 (2-acylglycerophosphoglycerol, n-C18:1) | 1-Acyl-sn-glycero-3-phosphoglycerol (n-C18:1) + H2O => Glycerophosphoglycerol + H+ + octadecenoate (n-C18:1) | cytosol | - | Shewanella_sp._NWS_MAG_00001__testmultiplegenomes.RAST.CDS.436 | -
LPLIPAL2A120: Lysophospholipase L2 (2-acylglycerophosphotidate, n-C12:0) | 2-dodecanoyl-sn-glycerol 3-phosphate + H2O => laurate + Glycerol 3-phosphate + 2 H+ | cytosol | 3.1.1.5 | Shewanella_sp._NWS_MAG_00001__testmultiplegenomes.RAST.CDS.436 | -
LPLIPAL2A140: Lysophospholipase L2 (2-acylglycerophosphotidate, n-C14:0) | 2-tetradecanoyl-sn-glycerol 3-phosphate + H2O => Glycerol 3-phosphate + 2 H+ + tetradecanoate (n-C14:0) | cytosol | 3.1.1.5 | Shewanella_sp._NWS_MAG_00001__testmultiplegenomes.RAST.CDS.436 | -
LPLIPAL2A141: Lysophospholipase L2 (2-acylglycerophosphotidate, n-C14:1) | 2-tetradec-7-enoyl-sn-glycerol 3-phosphate + H2O => Glycerol 3-phosphate + 2 H+ + tetradecenoate (n-C14:1) | cytosol | 3.1.1.5 | Shewanella_sp._NWS_MAG_00001__testmultiplegenomes.RAST.CDS.436 | -
LPLIPAL2A160: Lysophospholipase L2 (2-acylglycerophosphotidate, n-C16:0) | 2-hexadecanoyl-sn-glycerol 3-phosphate + H2O => Glycerol 3-phosphate + 2 H+ + Hexadecanoate (n-C16:0) | cytosol | 3.1.1.5 | Shewanella_sp._NWS_MAG_00001__testmultiplegenomes.RAST.CDS.436 | -
LPLIPAL2A161: Lysophospholipase L2 (2-acylglycerophosphotidate, n-C16:1) | 2-hexadec-9-enoyl-sn-glycerol 3-phosphate + H2O => Glycerol 3-phosphate + 2 H+ + Hexadecenoate (n-C16:1) | cytosol | - | Shewanella_sp._NWS_MAG_00001__testmultiplegenomes.RAST.CDS.436 | -
LPLIPAL2A181: Lysophospholipase L2 (2-acylglycerophosphotidate, n-C18:1) | 2-octadec-11-enoyl-sn-glycerol 3-phosphate + H2O => Glycerol 3-phosphate + 2 H+ + octadecenoate (n-C18:1) | cytosol | - | Shewanella_sp._NWS_MAG_00001__testmultiplegenomes.RAST.CDS.436 | -
LPLIPAL2E120: Lysophospholipase L2 (2-acylglycerophosphoethanolamine, n-C12:0) | 2-Acyl-sn-glycero-3-phosphoethanolamine (n-C12:0) + H2O => laurate + sn-Glycero-3-phosphoethanolamine + H+ | cytosol | - | Shewanella_sp._NWS_MAG_00001__testmultiplegenomes.RAST.CDS.436 | -
LPLIPAL2E140: Lysophospholipase L2 (2-acylglycerophosphoethanolamine, n-C14:0) | 2-Acyl-sn-glycero-3-phosphoethanolamine (n-C14:0) + H2O => sn-Glycero-3-phosphoethanolamine + H+ + tetradecanoate (n-C14:0) | cytosol | - | Shewanella_sp._NWS_MAG_00001__testmultiplegenomes.RAST.CDS.436 | -
LPLIPAL2E141: Lysophospholipase L2 (2-acylglycerophosphoethanolamine, n-C14:1) | 2-Acyl-sn-glycero-3-phosphoethanolamine (n-C14:1) + H2O => sn-Glycero-3-phosphoethanolamine + H+ + tetradecenoate (n-C14:1) | cytosol | - | Shewanella_sp._NWS_MAG_00001__testmultiplegenomes.RAST.CDS.436 | -
LPLIPAL2E160: Lysophospholipase L2 (2-acylglycerophosphoethanolamine, n-C16:0) | 2-Acyl-sn-glycero-3-phosphoethanolamine (n-C16:0) + H2O => sn-Glycero-3-phosphoethanolamine + H+ + Hexadecanoate (n-C16:0) | cytosol | 3.1.1.5 | Shewanella_sp._NWS_MAG_00001__testmultiplegenomes.RAST.CDS.436 | -
LPLIPAL2E161: Lysophospholipase L2 (2-acylglycerophosphoethanolamine, n-C16:1) | 2-Acyl-sn-glycero-3-phosphoethanolamine (n-C16:1) + H2O => sn-Glycero-3-phosphoethanolamine + H+ + Hexadecenoate (n-C16:1) | cytosol | - | Shewanella_sp._NWS_MAG_00001__testmultiplegenomes.RAST.CDS.436 | -
LPLIPAL2E180: Lysophospholipase L2 (2-acylglycerophosphoethanolamine, n-C18:0) | 2-Acyl-sn-glycero-3-phosphoethanolamine (n-C18:0) + H2O => sn-Glycero-3-phosphoethanolamine + H+ + octadecanoate (n-C18:0) | cytosol | 3.1.1.5 | Shewanella_sp._NWS_MAG_00001__testmultiplegenomes.RAST.CDS.436 | -
LPLIPAL2E181: Lysophospholipase L2 (2-acylglycerophosphoethanolamine, n-C18:1) | 2-Acyl-sn-glycero-3-phosphoethanolamine (n-C18:1) + H2O => sn-Glycero-3-phosphoethanolamine + H+ + octadecenoate (n-C18:1) | cytosol | - | Shewanella_sp._NWS_MAG_00001__testmultiplegenomes.RAST.CDS.436 | -
LPLIPAL2G120: Lysophospholipase L2 (2-acylglycerophosphoglycerol, n-C12:0) | 2-Acyl-sn-glycero-3-phosphoglycerol (n-C12:0) + H2O => laurate + Glycerophosphoglycerol + H+ | cytosol | - | Shewanella_sp._NWS_MAG_00001__testmultiplegenomes.RAST.CDS.436 | -
LPLIPAL2G140: Lysophospholipase L2 (2-acylglycerophosphoglycerol, n-C14:0) | 2-Acyl-sn-glycero-3-phosphoglycerol (n-C14:0) + H2O => Glycerophosphoglycerol + H+ + tetradecanoate (n-C14:0) | cytosol | - | Shewanella_sp._NWS_MAG_00001__testmultiplegenomes.RAST.CDS.436 | -
LPLIPAL2G141: Lysophospholipase L2 (2-acylglycerophosphoglycerol, n-C14:1) | 2-Acyl-sn-glycero-3-phosphoglycerol (n-C14:1) + H2O => Glycerophosphoglycerol + H+ + tetradecenoate (n-C14:1) | cytosol | - | Shewanella_sp._NWS_MAG_00001__testmultiplegenomes.RAST.CDS.436 | -
LPLIPAL2G160: Lysophospholipase L2 (2-acylglycerophosphoglycerol, n-C16:0) | 2-Acyl-sn-glycero-3-phosphoglycerol (n-C16:0) + H2O => Glycerophosphoglycerol + H+ + Hexadecanoate (n-C16:0) | cytosol | - | Shewanella_sp._NWS_MAG_00001__testmultiplegenomes.RAST.CDS.436 | -
LPLIPAL2G161: Lysophospholipase L2 (2-acylglycerophosphoglycerol, n-C16:1) | 2-Acyl-sn-glycero-3-phosphoglycerol (n-C16:1) + H2O => Glycerophosphoglycerol + H+ + Hexadecenoate (n-C16:1) | cytosol | - | Shewanella_sp._NWS_MAG_00001__testmultiplegenomes.RAST.CDS.436 | -
LPLIPAL2G180: Lysophospholipase L2 (2-acylglycerophosphoglycerol, n-C18:0) | 2-Acyl-sn-glycero-3-phosphoglycerol (n-C18:0) + H2O => Glycerophosphoglycerol + H+ + octadecanoate (n-C18:0) | cytosol | - | Shewanella_sp._NWS_MAG_00001__testmultiplegenomes.RAST.CDS.436 | -
LPLIPAL2G181: Lysophospholipase L2 (2-acylglycerophosphoglycerol, n-C18:1) | 2-Acyl-sn-glycero-3-phosphoglycerol (n-C18:1) + H2O => Glycerophosphoglycerol + H+ + octadecenoate (n-C18:1) | cytosol | - | Shewanella_sp._NWS_MAG_00001__testmultiplegenomes.RAST.CDS.436 | -
MALACPS: Malonyl-ACP synthase | Acetoacetyl-ACP + CO2 + CoA => Acetyl-CoA + H+ + Malonyl-[acyl-carrier protein] | cytosol | - | Shewanella_sp._NWS_MAG_00001__testmultiplegenomes.RAST.CDS.673 | -